Cardiolipin Biosynthesis CL(18:1(9Z)/22:5(7Z,10Z,13Z,16Z,19Z)/20:3(11Z,14Z,17Z)/20:4(5Z,8Z,11Z,14Z)) (SMP0216189, PW217882)

Organism: Homo sapiens
Category: Metabolic

Summary
Cardiolipin (CL) is an important component of the inner mitochondrial membrane where it constitutes about 20% of the total lipid composition. It is essential for the optimal function of numerous enzymes that are involved in mitochondrial energy metabolism (Wikipedia). Cardiolipin biosynthesis occurs mainly in the mitochondria, but there also exists an alternative synthesis route for CDP-diacylglycerol that takes place in the endoplasmic reticulum. This second route may supplement this pathway. All membrane-localized enzymes are coloured dark green in the image. First, dihydroxyacetone phosphate (or glycerone phosphate) from glycolysis is used by the cytosolic enzyme glycerol-3-phosphate dehydrogenase [NAD(+)] to synthesize sn-glycerol 3-phosphate. Second, the mitochondrial outer membrane enzyme glycerol-3-phosphate acyltransferase esterifies an acyl-group to the sn-1 position of sn-glycerol 3-phosphate to form 1-acyl-sn-glycerol 3-phosphate (lysophosphatidic acid or LPA). Third, the enzyme 1-acyl-sn-glycerol-3-phosphate acyltransferase converts LPA into phosphatidic acid (PA or 1,2-diacyl-sn-glycerol 3-phosphate) by esterifying an acyl-group to the sn-2 position of the glycerol backbone. PA is then transferred to the inner mitochondrial membrane to continue cardiolipin synthesis. Fourth, magnesium-dependent phosphatidate cytidylyltransferase catalyzes the conversion of PA into CDP-diacylglycerol. Fifth, CDP-diacylglycerol--glycerol-3-phosphate 3-phosphatidyltransferase synthesizes phosphatidylglycerophosphate (PGP). Sixth, phosphatidylglycerophosphatase and protein-tyrosine phosphatase dephosphorylates PGP to form phosphatidylglycerol (PG). Last, cardiolipin synthase catalyzes the synthesis of cardiolipin by transferring a phosphatidyl group from a second CDP-diacylglycerol to PG. It requires a divalent metal cation cofactor.

Reactions among these elements
1. Dihydroxyacetone phosphate + NADH => Glycerol 3-phosphate + NAD; catalysed by Glycerol-3-phosphate dehydrogenase [NAD(+)], cytoplasmic (GPD1)
2. Oleoyl-CoA + Glycerol 3-phosphate => Coenzyme A + LysoPA(18:1(9Z)/0:0); catalysed by Glycerol-3-phosphate acyltransferase (GPAM), glycerol-3-phosphate acyltransferase
3. LysoPA(18:1(9Z)/0:0) + Clupanodonoyl-CoA => PA(18:1(9Z)/22:5(7Z,10Z,13Z,16Z,19Z)) + Coenzyme A; catalysed by 1-Acyl-sn-glycerol-3-phosphate acyltransferase epsilon (AGPAT5)
4. Cytidine triphosphate + PA(18:1(9Z)/22:5(7Z,10Z,13Z,16Z,19Z)) => Pyrophosphate + CDP-DG(18:1(9Z)/22:5(7Z,10Z,13Z,16Z,19Z)); catalysed by Phosphatidate cytidylyltransferase 2 (CDS2)
5. CDP-DG(18:1(9Z)/22:5(7Z,10Z,13Z,16Z,19Z)) + Glycerol 3-phosphate => PGP(18:1(9Z)/22:5(7Z,10Z,13Z,16Z,19Z)) + Cytidine monophosphate; catalysed by CDP-diacylglycerol--glycerol-3-phosphate 3-phosphatidyltransferase, mitochondrial (PGS1)

Proteins
Glycerol-3-phosphate dehydrogenase [NAD(+)], cytoplasmic (GPD1, P21695); 1-Acyl-sn-glycerol-3-phosphate acyltransferase epsilon (AGPAT5, Q9NUQ2); Phosphatidate cytidylyltransferase 2 (CDS2, O95674); CDP-diacylglycerol--glycerol-3-phosphate 3-phosphatidyltransferase, mitochondrial (PGS1, Q32NB8); Phosphatidylglycerophosphatase and protein-tyrosine phosphatase 1 (PTPMT1, Q8WUK0); Cardiolipin synthase (CRLS1, Q9UJA2); Glycerol-3-phosphate acyltransferase

Genes in the diagram
GPAM

Metabolites
CDP-DG(18:1(9Z)/22:5(7Z,10Z,13Z,16Z,19Z)); Clupanodonoyl-CoA; Coenzyme A; Cytidine monophosphate; Cytidine triphosphate; Dihydroxyacetone phosphate; Glycerol 3-phosphate; Hydrogen Ion; LysoPA(18:1(9Z)/0:0); NAD; NADH; Oleoyl-CoA; PA(18:1(9Z)/22:5(7Z,10Z,13Z,16Z,19Z)); PG(16:0/16:0); PGP(18:1(9Z)/22:5(7Z,10Z,13Z,16Z,19Z)); Phosphate; Pyrophosphate; Water

References
PMID 16678169, PMID 21173190, PMID 22409430, PMID 18238778, PMID 24549054, PMID 7772607, PMID 14702039, PMID 17974005